C_ramosum (behzadk/ParaGEM): Histidine metabolism
Organism: an organism or community that the file does not name
10 reactions and 13 genes.
The model file names no subsystems; reactions are grouped by the subsystem or pathway that their identifiers have in BiGG, VMH, KEGG or MetaCyc, so a group may be only a fragment of its pathway.

reaction | equation | compartment | EC | gene rule | PMID
NFORGLUAH: N-Formyl-L-glutamate amidohydrolase | H2O + N-Formyl-L-glutamate => Formate + L-Glutamate + 2 H+ | cytosol | 3.5.1.68 | EDS17577_1 | -
HSTPT: Histidinol-phosphate transaminase | L-Glutamate + 3-(Imidazol-4-yl)-2-oxopropyl phosphate => 2-Oxoglutarate + L-Histidinol phosphate | cytosol | 2.6.1.9 | EDS20087_1 | -
HISTP: Histidinol-phosphatase | H2O + L-Histidinol phosphate => L-Histidinol + Phosphate | cytosol | 3.1.3.15 | EDS17591_1 or EDS18241_1 or EDS18301_1 | -
HISTD: Histidinol dehydrogenase | H2O + L-Histidinol + 2 NAD+ => 3 H+ + L-Histidine + 2 NADH | cytosol | 1.1.1.23 | EDS18235_1 | -
PRMICI: 1-(5-phosphoribosyl)-5-[(5-phosphoribosylamino)methylideneamino)imidazole-4-carboxamide isomerase | 1-(5-Phosphoribosyl)-5-[(5-phosphoribosylamino)methylideneamino]imidazole-4-carboxamide <=> 5-[(5-phospho-1-deoxyribulos-1-ylamino)methylideneamino]-1-(5-phosphoribosyl)imidazole-4-carboxamide | cytosol | 5.3.1.16 | EDS18238_1 | -
IG3PS: Imidazole-glycerol-3-phosphate synthase | L-Glutamine + 5-[(5-phospho-1-deoxyribulos-1-ylamino)methylideneamino]-1-(5-phosphoribosyl)imidazole-4-carboxamide => 5-Amino-1-(5-Phospho-D-ribosyl)imidazole-4-carboxamide + D-erythro-1-(Imidazol-4-yl)glycerol 3-phosphate + L-Glutamate + H+ | cytosol | 4.1.3.- | EDS18237_1 and EDS18239_1 | -
IGPDH: Imidazoleglycerol-phosphate dehydratase | D-erythro-1-(Imidazol-4-yl)glycerol 3-phosphate => H2O + 3-(Imidazol-4-yl)-2-oxopropyl phosphate | cytosol | 4.2.1.19 | EDS18236_1 | -
PRPPS: Phosphoribosylpyrophosphate synthetase | ATP + Alpha-D-Ribose 5-phosphate <=> AMP + H+ + 5-Phospho-alpha-D-ribose 1-diphosphate | cytosol | 2.7.6.1 | EDS19598_1 | -
ATPPRT: ATP phosphoribosyltransferase | ATP + 5-Phospho-alpha-D-ribose 1-diphosphate => Diphosphate + 1-(5-Phosphoribosyl)-ATP | cytosol | 2.4.2.17 | EDS18234_1 | -
PRATPP: Phosphoribosyl-ATP pyrophosphatase | H2O + 1-(5-Phosphoribosyl)-ATP => H+ + Diphosphate + 1-(5-Phosphoribosyl)-AMP | cytosol | 3.6.1.31 | EDS18240_1 | -

Genes: EDS18234_1, EDS18235_1, EDS17591_1, EDS18241_1, EDS18301_1, EDS20087_1, EDS18237_1, EDS18239_1, EDS18236_1, EDS17577_1, EDS18240_1, EDS18238_1, EDS19598_1